1341656.4 (emmamglass/Bacterial_Pathogens_GENRE_Database): Tyrosine metabolism
Organism: Francisella tularensis subsp. tularensis str. SCHU S4 substr. NR-28534
4 reactions and 5 genes.
The model file names no subsystems; reactions are grouped by the subsystem or pathway that their identifiers have in BiGG, VMH, KEGG or MetaCyc, so a group may be only a fragment of its pathway.
Gene identifiers with a prefix, such as ftm:FTM_0472, appear to be sequence matches in KEGG and can belong to other species.

1. 3,4-Dihydroxyphenylglycolaldehyde Reductase (rxn38318_c), EC 1.1.1.1
   3,4-Dihydroxymandelaldehyde + NADH + H+ ⇌ 3,4-Dihydroxyphenylethyleneglycol + NAD  (cytosol)
   Genes: ftm:FTM_0472 or ftq:RO31_1018

2. 5-Carboxymethyl-2-Hydroxymuconate Delta2,Delta4-2-Oxo,Delta3-Isomerase (rxn03040_c), EC 5.3.3.10
   5-Carboxymethyl-2-hydroxymuconate ⇌ 5-Carboxy-2-oxohept-3-enedioate  (cytosol)
   Genes: nba:CUN60_02350

3. Gentisate:oxygen 1,2-oxidoreductase (decyclizing) (rxn01919_c), EC 1.13.11.4
   Gentisate + O2 → Maleylpyruvate + H+  (cytosol)
   Genes: are:AL755_09490

4. 3-Fumarylpyruvate Fumarylhydrolase (rxn00801_c), EC 3.7.1.-, 3.7.1.20, 3.7.1.5
   3-Fumarylpyruvate + H2O → Pyruvate + H+ + Fumarate  (cytosol)
   Genes: aswu:HUW51_13045

Genes: ftm:FTM_0472, ftq:RO31_1018, nba:CUN60_02350, are:AL755_09490, aswu:HUW51_13045